One subsystem of Gut microbiome atlas model msp_1160, a genome-scale metabolic model of [Clostridiaceae] bacterium CIM:MAG 987 / [Clostridium] sp. CAG:533 (metagenomic species pangenome msp_1160): 3 reactions.
The model file names no subsystems; reactions are grouped by the subsystem or pathway that their identifiers have in BiGG, VMH, KEGG or MetaCyc, so a group may be only a fragment of its pathway.

1. Acetyl-CoA:orthophosphate acetyltransferase, EC 2.3.1.8
   Phosphate + Acetyl-CoA + H+ <-> CoA + Acetylphosphate  (cytosol)

2. ATP:acetate phosphotransferase, EC 2.7.2.1, 2.7.2.15
   ADP + Acetylphosphate -> ATP + Acetate + H+  (cytosol)

3. rxn01758
   H2O + NAD + 3-Sulfinoalanine -> NADH + H+ + L-Cysteate  (cytosol)

Subsystem: Taurine and hypotaurine metabolism